Drug metabolism in Homo sapiens (part 1 of 4)
Subsystem of blankName (saracardoso/Metabolic_Models), a genome-scale metabolic model of Homo sapiens. It holds 572 reactions and 55 genes.

reaction | equation | compartment | EC | gene rule | PMID
MAR12336: uptake of 1-OH-midazolam-glucuronide into hepatocytes | 1'-OH-midazolam-glucuronide [extracellular] => 1'-OH-midazolam-glucuronide [cytosol] | several | - | - | 17498391 Closed in the default model.
MAR12371: beta oxidation of 3-S-hydroxy-pravastatin-CoA to tatranor-CoA derivative in hepatocytes, mitochondria | 2 CoA + 2 FAD + 2 H2O + 2 NAD+ + 3'-S-hydroxy-pravastatin-CoA => 2 acetyl-CoA + 2 FADH2 + 2 H+ + 2 NADH + O2 + 3'-S-hydroxy-pravastatin-tetranor-CoA | mitochondria | 1.3.99.-, 4.2.1.17, 1.1.1.211, 2.3.1.16 | ACADVL or HADHA or HADHB | 1680649 Closed in the default model.
MAR12897: 3HPVSTETCOAitm | 3'-S-hydroxy-pravastatin-tetranor-CoA [mitochondria] => 3'-S-hydroxy-pravastatin-tetranor-CoA [cytosol] | several | - | - | - Closed in the default model.
MAR12992: 3HPVSTEThc | H2O + 3'-S-hydroxy-pravastatin-tetranor-CoA => CoA + H+ + 3'-S-hydroxy-pravastatin-tetranor | cytosol | - | - | - Closed in the default model.
MAR12373: efflux of 3-S-hydroxy-pravastatin-tetranor into bile | ATP [cytosol] + H2O [cytosol] + 3'-S-hydroxy-pravastatin-tetranor [cytosol] => ADP [cytosol] + H+ [cytosol] + Pi [cytosol] + 3'-S-hydroxy-pravastatin-tetranor [extracellular] | several | - | ABCC2 or ABCB11 or ABCG2 | 16714062, 17177112 Closed in the default model.
MAR12374: exit of 3-S-hydroxy-pravastatin-tetranor into hepatic vein | 3'-S-hydroxy-pravastatin-tetranor [cytosol] => 3'-S-hydroxy-pravastatin-tetranor [extracellular] | several | - | - | 1680649, 11192473, 9804052, 16714062, 18563955 Closed in the default model.
MAR12386: formation of 3-methoxy-acetaminophen in hepatocytes | SAM + 3-hydroxy-acetaminophen => H+ + SAH + 3-methoxy-acetaminophen | cytosol | - | - | 6705983, 3936286, 12418493 Closed in the default model.
MAR12836: sulphation of 3-methoxy-acetaminophen in hepatocytes | PAPS + SAH + 3-methoxy-acetaminophen => PAP + SAM + sulphate-conjugate-3-methoxy-acetaminophen | cytosol | - | - | 1026559, 11215692 Closed in the default model.
MAR12837: efflux of sulphate-conjugate-3-methoxy-acetaminophen into hepatic vein | ATP [cytosol] + H2O [cytosol] + sulphate-conjugate-3-methoxy-acetaminophen [cytosol] => ADP [cytosol] + H+ [cytosol] + Pi [cytosol] + sulphate-conjugate-3-methoxy-acetaminophen [extracellular] | several | - | - | 1026559, 11215692 Closed in the default model.
MAR12901: 3MEACMPitr | 3-methoxy-acetaminophen [cytosol] => 3-methoxy-acetaminophen [endoplasmic reticulum] | several | - | - | - Closed in the default model.
MAR12728: glucuronidation of 3-methoxy-acetaminophen in hepatocytes | SAH + UDP-glucuronate + 3-methoxy-acetaminophen => SAM + UDP + glucuronide-conjugate of 3-methoxy-acetaminophen | endoplasmic reticulum | 2.4.1.17 | UGT1A6 or UGT1A9 or UGT1A1 | 1026559, 11215692 Closed in the default model.
MAR12388: efflux of 3-OH-acetaminophen into hepatic vein | ATP [cytosol] + H2O [cytosol] + 3-hydroxy-acetaminophen [cytosol] => ADP [cytosol] + H+ [cytosol] + Pi [cytosol] + 3-hydroxy-acetaminophen [extracellular] | several | - | - | 1026559, 11215692 Closed in the default model.
MAR12409: oxidation of 3-alpha-iso-pravastatin to 5,6-epoxy-3-alpha-iso-pravastatin in hepatocytes | H+ + NADPH + O2 + 3-alpha-iso-pravastatin => H2O + NADP+ + 5,6-epoxy-3-alpha-iso-pravastatin | endoplasmic reticulum | 1.14.13.- | CYP3A4 | 9929499, 1680649, 9804052, 11192474 Closed in the default model.
MAR12909: 56EPPVSitr | 5,6-epoxy-3-alpha-iso-pravastatin [endoplasmic reticulum] => 5,6-epoxy-3-alpha-iso-pravastatin [cytosol] | several | - | - | - Closed in the default model.
MAR12410: efflux of 5,6-epoxy-3-alpha-iso-pravastatin into bile | ATP [cytosol] + H2O [cytosol] + 5,6-epoxy-3-alpha-iso-pravastatin [cytosol] => ADP [cytosol] + H+ [cytosol] + Pi [cytosol] + 5,6-epoxy-3-alpha-iso-pravastatin [extracellular] | several | - | ABCC2 or ABCB11 or ABCG2 | 16714062, 17177112 Closed in the default model.
MAR12411: exit of 5,6-epoxy-3-alpha-iso-pravastatin into hepatic vein | 5,6-epoxy-3-alpha-iso-pravastatin [cytosol] => 5,6-epoxy-3-alpha-iso-pravastatin [extracellular] | several | - | - | 1680649, 11192473, 9804052, 16714062, 18563955 Closed in the default model.
MAR12413: exit of 5-hydroxy-fluvastatin-glucuronide into hepatic vein for excretion in urine | 5-hydroxy-fluvastatin-glucuronide [cytosol] => 5-hydroxy-fluvastatin-glucuronide [extracellular] | several | - | - | 8104114, 11368292 Closed in the default model.
MAR12425: conversion of 6-beta-carboxy simvastatin lactone to acid form | H2O + 6'-beta-carboxy-simvastatin-lactone form => H+ + 6'-beta-carboxy-simvastatin-acid form | cytosol | 3.1.1.2 | PON3 | 1976071, 9321523 Closed in the default model.
MAR12426: efflux of 6-beta-carboxy-simvastatin-acid form into bile | ATP [cytosol] + H2O [cytosol] + 6'-beta-carboxy-simvastatin-acid form [cytosol] => ADP [cytosol] + H+ [cytosol] + Pi [cytosol] + 6'-beta-carboxy-simvastatin-acid form [extracellular] | several | - | - | - Closed in the default model.
MAR12433: uptake of 6-beta-hydroxy-lovastatin by hepatocytes | 6'-beta-hydroxy-lovastatin lactone form [extracellular] => 6'-beta-hydroxy-lovastatin lactone form [cytosol] | several | - | - | 16714062, 19785645 Closed in the default model.
MAR12432: conversion of lactone form of 6-beta-hydroxy-lovastatin to acid form | H2O + 6'-beta-hydroxy-lovastatin lactone form => H+ + 6'-beta-hydroxy-lovastatin-acid form | cytosol | 3.1.1.2 | PON3 | 7905377 Closed in the default model.
MAR12753: acid catalyzed rearrangement of 6-beta-hydroxy-lovastatin-acid form | 6'-beta-hydroxy-lovastatin-acid form => 3'-hydroxy-iso-delta-4',5'-hydroxy acid form of lovastatin | cytosol | - | - | 7905377 Closed in the default model.
MAR12754: release of 3-hydroxy-iso-delta-4,5-hydroxy acid form of lovastatin into bile | ATP [cytosol] + H2O [cytosol] + 3'-hydroxy-iso-delta-4',5'-hydroxy acid form of lovastatin [cytosol] => ADP [cytosol] + H+ [cytosol] + Pi [cytosol] + 3'-hydroxy-iso-delta-4',5'-hydroxy acid form of lovastatin [extracellular] | several | - | ABCB1 | - Closed in the default model.
MAR12434: conversion of 6-beta-hydroxy-methyl simvastatin lactone to acid form | H2O + 6'-beta-hydroxy-methyl-simvastatin-lactone form => H+ + 6'-beta-hydroxy-methyl-simvastatin-acid form | cytosol | 3.1.1.2 | PON3 | 1976071, 9321523 Closed in the default model.
MAR12435: efflux of 6-beta-hydroxy-methyl-simvastatin-acid into bile | ATP [cytosol] + H2O [cytosol] + 6'-beta-hydroxy-methyl-simvastatin-acid form [cytosol] => ADP [cytosol] + H+ [cytosol] + Pi [cytosol] + 6'-beta-hydroxy-methyl-simvastatin-acid form [extracellular] | several | - | - | - Closed in the default model.
MAR12442: uptake of 6-exomethylene-lovastatin by hepatocytes | 6'-exomethylene-lovastatin lactone form [extracellular] => 6'-exomethylene-lovastatin lactone form [cytosol] | several | - | - | 16714062, 19785645 Closed in the default model.
MAR12440: conversion of lactone form of 6-exomethylene-lovastatin to acid form | H2O + 6'-exomethylene-lovastatin lactone form => H+ + 6'-exomethylene-lovastatin-acid form | cytosol | 3.1.1.2 | PON3 | 9929499, 15772423, 1929403 Closed in the default model.
MAR12441: release of 6-exomethylene-lovastatin-acid form into bile | ATP [cytosol] + H2O [cytosol] + 6'-exomethylene-lovastatin-acid form [cytosol] => ADP [cytosol] + H+ [cytosol] + Pi [cytosol] + 6'-exomethylene-lovastatin-acid form [extracellular] | several | - | ABCB1 | - Closed in the default model.
MAR12445: exit of 6-hydroxy-fluvastatin-glucuronide into hepatic vein for excretion in urine | 6-hydroxy-fluvastatin-glucuronide [cytosol] => 6-hydroxy-fluvastatin-glucuronide [extracellular] | several | - | - | 8104114, 11368292 Closed in the default model.
MAR12447: efflux of 6-hydroxy-fluvastatin into bile for excretion into faeces | ATP [cytosol] + H2O [cytosol] + 6-hydroxy-fluvastatin [cytosol] => ADP [cytosol] + H+ [cytosol] + Pi [cytosol] + 6-hydroxy-fluvastatin [extracellular] | several | - | - | - Closed in the default model.
MAR12457: oxidation of 3-alpha-iso-pravastatin to 7-hydroxy-3-alpha-iso-pravastatin in hepatocytes | H+ + NADPH + O2 + 3-alpha-iso-pravastatin => H2O + NADP+ + 7-hydroxy-3-alpha-iso-pravastatin | endoplasmic reticulum | 1.14.13.- | CYP3A4 | 9929499, 1680649, 9804052, 11192474 Closed in the default model.
MAR12925: 7HPVSitr | 7-hydroxy-3-alpha-iso-pravastatin [endoplasmic reticulum] => 7-hydroxy-3-alpha-iso-pravastatin [cytosol] | several | - | - | - Closed in the default model.
MAR12458: efflux of 7-hydroxy-3-alpha-iso-pravastatin into bile | ATP [cytosol] + H2O [cytosol] + 7-hydroxy-3-alpha-iso-pravastatin [cytosol] => ADP [cytosol] + H+ [cytosol] + Pi [cytosol] + 7-hydroxy-3-alpha-iso-pravastatin [extracellular] | several | - | ABCC2 or ABCB11 or ABCG2 | 16714062, 17177112 Closed in the default model.
MAR12459: exit of 7-hydroxy-3-alpha-iso-pravastatin into hepatic vein | 7-hydroxy-3-alpha-iso-pravastatin [cytosol] => 7-hydroxy-3-alpha-iso-pravastatin [extracellular] | several | - | - | 1680649, 11192473, 9804052, 16714062, 18563955 Closed in the default model.
MAR12460: uptake of allopurinol by the enterocytes | H+ [extracellular] + allopurinol [extracellular] => H+ [cytosol] + allopurinol [cytosol] | several | - | SLC28A3 | 17655371 Closed in the default model.
MAR12472: oxidation of allopurinol to oxypurinol in hepatocytes | H2O + O2 + allopurinol => H2O2 + oxypurinol | cytosol | 1.17.3.2, 1.2.3.1 | AOX1 or XDH | 17655371
MAR12802: conjugation of oxypurinol to oxypurinol-1-riboside | oxypurinol + udp-ribose => H+ + UDP + oxypurinol-1-riboside | cytosol | - | - | 17655371 Closed in the default model.
MAR12804: release of oxypurinol-1-riboside into hepatic vein | oxypurinol-1-riboside [cytosol] => oxypurinol-1-riboside [extracellular] | several | - | - | 17655371 Closed in the default model.
MAR12803: conjugation of oxypurinol to oxypurinol-7-riboside | oxypurinol + udp-ribose => H+ + UDP + oxypurinol-7-riboside | cytosol | - | - | 17655371 Closed in the default model.
MAR12805: release of oxypurinol-7-riboside into hepatic vein | oxypurinol-7-riboside [cytosol] => oxypurinol-7-riboside [extracellular] | several | - | - | 17655371 Closed in the default model.
MAR12806: uptake of oxypurinol by hepatocytes | oxypurinol [extracellular] <=> oxypurinol [cytosol] | several | - | SLC22A7 | 17655371
MAR12807: release of oxypurinol into portal blood | H+ [cytosol] + oxypurinol [cytosol] => H+ [extracellular] + oxypurinol [extracellular] | several | - | - | 17655371 Closed in the default model.
MAR12473: uptake of allopurinol by the hepatocytes | allopurinol [extracellular] <=> allopurinol [cytosol] | several | - | SLC22A7 | 17655371
MAR12471: uptake of allopurinol by the enterocytes | Na+ [extracellular] + allopurinol [extracellular] => Na+ [cytosol] + allopurinol [cytosol] | several | - | SLC28A2 or SLC28A1 or SLC28A3 | 14625347, 17722647 Closed in the default model.
MAR12480: efflux of AM1Ac-cyclosporine into hepatic vein | AM1Ac (cyclosporine) [cytosol] => AM1Ac (cyclosporine) [extracellular] | several | - | - | 1788988, 8361996, 8595701, 3276417 Closed in the default model.
MAR12496: efflux of AM1c-glucuronide into bile | ATP [cytosol] + H2O [cytosol] + AM1c-glucuronide (cyclosporine) [cytosol] => ADP [cytosol] + H+ [cytosol] + Pi [cytosol] + AM1c-glucuronide (cyclosporine) [extracellular] | several | - | - | 8361996, 8595701, 3276417, 1788988 Closed in the default model.
MAR12526: release of S-carboxy ibuprofen glucuronide into hepatic vein | S-carboxy ibuprofen glucuronide [cytosol] => S-carboxy ibuprofen glucuronide [extracellular] | several | - | - | 9515184 Closed in the default model.
MAR12561: de-lactonization of cerivastatin-M31 to cerivastatin-M23 in hepatocytes | H+ + H2O + SAH + cerivastatin-M31 => SAM + cerivastatin-M23 | cytosol | - | - | 9172950, 11950779, 15801541 Closed in the default model.
MAR12545: efflux of cerivastatin-M23 into bile | ATP [cytosol] + H2O [cytosol] + cerivastatin-M23 [cytosol] => ADP [cytosol] + H+ [cytosol] + Pi [cytosol] + cerivastatin-M23 [extracellular] | several | - | ABCG2 | - Closed in the default model.
MAR12546: exit of cerivastatin-M23 into hepatic vein | cerivastatin-M23 [cytosol] => cerivastatin-M23 [extracellular] | several | - | - | 10976657 Closed in the default model.
MAR12563: exit of deoxy-fluvastatin-dinor into hepatic vein for excretion in urine | deoxy-fluvastatin-dinor [cytosol] => deoxy-fluvastatin-dinor [extracellular] | several | - | - | 8104114, 11368292 Closed in the default model.
MAR12565: efflux of N-desisopropyl-fluvastatin into bile for excretion into faeces | ATP [cytosol] + H2O [cytosol] + N-desisopropyl-fluvastatin [cytosol] => ADP [cytosol] + H+ [cytosol] + Pi [cytosol] + N-desisopropyl-fluvastatin [extracellular] | several | - | - | - Closed in the default model.
MAR12573: efflux of 31-O-Desmethyl,19-Hydroxy,37, 39-Epoxy-tacrolimus into bile | ATP [cytosol] + H2O [cytosol] + 31-O-Desmethyl,19-Hydroxy,37, 39-Epoxy-tacrolimus [cytosol] => ADP [cytosol] + H+ [cytosol] + Pi [cytosol] + 31-O-Desmethyl,19-Hydroxy,37, 39-Epoxy-tacrolimus [extracellular] | several | - | - | 10348790, 17965516, 12190331, 7534100 Closed in the default model.
MAR12574: exit of 31-O-Desmethyl,19-Hydroxy,37, 39-Epoxy-tacrolimus into hepatic vein | 31-O-Desmethyl,19-Hydroxy,37, 39-Epoxy-tacrolimus [cytosol] => 31-O-Desmethyl,19-Hydroxy,37, 39-Epoxy-tacrolimus [extracellular] | several | - | - | 10348790, 17965516, 12190331, 7534100 Closed in the default model.
MAR12722: exit of des-isopropyl-dihydro-fluvastatin-tetranor-glucuronide into hepatic vein for excretion in urine | des-isopropyl-dihydro-fluvastatin-tetranor-glucuronide [cytosol] => des-isopropyl-dihydro-fluvastatin-tetranor-glucuronide [extracellular] | several | - | - | 8104114, 11368292 Closed in the default model.
MAR12723: exit of des-isopropyl-dihydro-fluvastatin-tetranor into hepatic vein for excretion in urine | des-isopropyl-dihydro-fluvastatin-tetranor [cytosol] => des-isopropyl-dihydro-fluvastatin-tetranor [extracellular] | several | - | - | 8104114, 11368292 Closed in the default model.
MAR12729: efflux of glucuronide-conjugate of 3-methoxy-acetaminophen into hepatic vein | ATP [cytosol] + H2O [cytosol] + glucuronide-conjugate of 3-methoxy-acetaminophen [cytosol] => ADP [cytosol] + H+ [cytosol] + Pi [cytosol] + glucuronide-conjugate of 3-methoxy-acetaminophen [extracellular] | several | - | - | 1026559, 11215692 Closed in the default model.
MAR12733: efflux of glucuronide-thiomethyl-acetaminophen conjugate into hepatic vein | ATP [cytosol] + H2O [cytosol] + glucuronide-thiomethyl-acetaminophen conjugate [cytosol] => ADP [cytosol] + H+ [cytosol] + Pi [cytosol] + glucuronide-thiomethyl-acetaminophen conjugate [extracellular] | several | - | - | 1026559, 11215692 Closed in the default model.
MAR12742: uptake of ibuprofen-R into hepatocytes | urate [cytosol] + ibuprofen-R [extracellular] => urate [extracellular] + ibuprofen-R [cytosol] | several | - | - | 9918568, 21389119, 10462545, 18309312, 12883891 Closed in the default model.
MAR12737: thioesterification of ibuprofen_R in hepatocytes | ATP + CoA + ibuprofen-R => AMP + PPi + ibuprofen-CoA-R form | cytosol | 6.2.1.3 | ACSL1 | 10725307, 1859831, 8381432, 18988084 Closed in the default model.
MAR12741: chiral conversion of R to S form of iburpofen in hepatocytes | ibuprofen-CoA-R form => ibuprofen-CoA-S form | cytosol | 5.1.99.4 | AMACR | 8381432, 19949916 Closed in the default model.
MAR12744: hydrolysis of ibuprofen-CoA in hepatocytes | H2O + ibuprofen-CoA-S form => CoA + H+ + ibuprofen-S | cytosol | 3.1.2.2, 3.1.2.27, 3.1.2.- | ACOT8 or ACOT2 or ACOT11 or ACOT4 | 9299485 Closed in the default model.
MAR12750: biliary excretion of ibuprofen from hepatocytes | ATP [cytosol] + H2O [cytosol] + ibuprofen-S [cytosol] => ADP [cytosol] + H+ [cytosol] + Pi [cytosol] + ibuprofen-S [extracellular] | several | - | - | 20032540 Closed in the default model.
MAR12751: uptake of ibuprofen-S into hepatocytes | urate [cytosol] + ibuprofen-S [extracellular] => urate [extracellular] + ibuprofen-S [cytosol] | several | - | - | 9918568, 21389119, 10462545, 18309312, 12883891 Closed in the default model.
MAR12956: IBUP_Sitr | ibuprofen-S [cytosol] => ibuprofen-S [endoplasmic reticulum] | several | - | - | - Closed in the default model.
MAR12736: glucuronidation of ibuprofen in hepatocytes | UDP-glucuronate + ibuprofen-S => UDP + ibuprofen acyl glucuronide | endoplasmic reticulum | 2.4.1.17 | UGT2B7 or UGT1A9 or UGT1A3 | 21862693, 11154740, 10836148, 20926620 Closed in the default model.
MAR12957: IBUPGLUCitr | ibuprofen acyl glucuronide [endoplasmic reticulum] => ibuprofen acyl glucuronide [cytosol] | several | - | - | - Closed in the default model.
MAR12735: release of iboprofen acyl glucuronides into the portal blood | ATP [cytosol] + H2O [cytosol] + ibuprofen acyl glucuronide [cytosol] => ADP [cytosol] + H+ [cytosol] + Pi [cytosol] + ibuprofen acyl glucuronide [extracellular] | several | - | - | 19889793 Closed in the default model.
MAR12734: uptake of ibuprofen acyl glucuronide into hepatocytes | ibuprofen acyl glucuronide [extracellular] => ibuprofen acyl glucuronide [cytosol] | several | - | - | - Closed in the default model.
MAR12746: oxidation of S-ibuprofen to 1-hydroxy ibuprofen | H+ + NADPH + O2 + ibuprofen-S => H2O + NADP+ + 1-hydroxy S-ibuprofen | endoplasmic reticulum | 1.14.13.- | CYP2C9 | 12296989 Closed in the default model.
MAR12333: glucuronidation of 1-hydroxy ibuprofen | UDP-glucuronate + 1-hydroxy S-ibuprofen => UDP + 1-hydroxy S-ibuprofen-glucuronide | endoplasmic reticulum | 2.4.1.17 | UGT2B7 or UGT1A9 or UGT1A3 | 9515184 Closed in the default model.
MAR12882: 1HIBUPGLUitr | 1-hydroxy S-ibuprofen-glucuronide [endoplasmic reticulum] => 1-hydroxy S-ibuprofen-glucuronide [cytosol] | several | - | - | - Closed in the default model.
MAR12332: release of 1-hydroxy S-ibuprofen-glucuronide into hepatic vein | 1-hydroxy S-ibuprofen-glucuronide [cytosol] => 1-hydroxy S-ibuprofen-glucuronide [extracellular] | several | - | - | 9515184 Closed in the default model.
MAR12881: 1HIBUP_Sitr | 1-hydroxy S-ibuprofen [endoplasmic reticulum] => 1-hydroxy S-ibuprofen [cytosol] | several | - | - | - Closed in the default model.
MAR12334: release of 1-hydroxy-ibuprofen into hepatic vein | 1-hydroxy S-ibuprofen [cytosol] => 1-hydroxy S-ibuprofen [extracellular] | several | - | - | 9515184 Closed in the default model.
MAR12747: oxidation of S-ibuprofen to 2-hydroxy-ibuprofen in heaptocytes | H+ + NADPH + O2 + ibuprofen-S => H2O + NADP+ + 2-hydroxy-S-ibuprofen | endoplasmic reticulum | 1.14.13.-, 1.14.14.1 | CYP2C9 or CYP2C8 or CYP3A4 or CYP2C19 | 9296349, 12296989, 18787056 Closed in the default model.
MAR12355: glucuronidation of S-2-hydroxy ibuprofen | UDP-glucuronate + 2-hydroxy-S-ibuprofen => UDP + 2-hydroxy S-ibuprofen-glucuronide | endoplasmic reticulum | 2.4.1.17 | UGT2B7 or UGT1A9 or UGT1A3 | 9515184 Closed in the default model.
MAR12888: 2HIBUPGLUC_Sitr | 2-hydroxy S-ibuprofen-glucuronide [endoplasmic reticulum] => 2-hydroxy S-ibuprofen-glucuronide [cytosol] | several | - | - | - Closed in the default model.
MAR12353: release of 2-hydroxy S-ibuprofen-glucuronide into hepatic vein | 2-hydroxy S-ibuprofen-glucuronide [cytosol] => 2-hydroxy S-ibuprofen-glucuronide [extracellular] | several | - | - | 9515184 Closed in the default model.
MAR12887: 2HIBUP_Sitr | 2-hydroxy-S-ibuprofen [endoplasmic reticulum] => 2-hydroxy-S-ibuprofen [cytosol] | several | - | - | - Closed in the default model.
MAR12356: release of S-2-hydroxy-ibuprofen into hepatic vein | 2-hydroxy-S-ibuprofen [cytosol] => 2-hydroxy-S-ibuprofen [extracellular] | several | - | - | 9515184 Closed in the default model.
MAR12748: oxidation of S-ibuprofen to 3-hydroxy-ibuprofen in heaptocytes | H+ + NADPH + O2 + ibuprofen-S => H2O + NADP+ + 3-hydroxy S-ibuprofen | endoplasmic reticulum | 1.14.13.-, 1.14.14.1 | CYP2C9 or CYP2C8 or CYP3A4 or CYP2C19 | 9296349, 18787056 Closed in the default model.
MAR12367: glucuronidation of S-3-hydroxy ibuprofen | UDP-glucuronate + 3-hydroxy S-ibuprofen => UDP + 3-hydroxy S-ibuprofen-glucuronide | endoplasmic reticulum | 2.4.1.17 | UGT2B7 or UGT1A9 or UGT1A3 | 9515184 Closed in the default model.
MAR12892: 3HIBUPGLUC_Sitr | 3-hydroxy S-ibuprofen-glucuronide [endoplasmic reticulum] => 3-hydroxy S-ibuprofen-glucuronide [cytosol] | several | - | - | - Closed in the default model.
MAR12365: release of 3-hydroxy S-ibuprofen-glucuronide into hepatic vein | 3-hydroxy S-ibuprofen-glucuronide [cytosol] => 3-hydroxy S-ibuprofen-glucuronide [extracellular] | several | - | - | 9515184 Closed in the default model.
MAR13022: 3HIBUP_Sitr | 3-hydroxy S-ibuprofen [endoplasmic reticulum] => 3-hydroxy S-ibuprofen [cytosol] | several | - | - | - Closed in the default model.
MAR12368: release of S-3-hydroxy-ibuprofen into hepatic vein | 3-hydroxy S-ibuprofen [cytosol] => 3-hydroxy S-ibuprofen [extracellular] | several | - | - | 9515184 Closed in the default model.
MAR12749: oxidation of S-3-hydroxy ibuprofen to S-carboxy ibuprofen | O2 + 3-hydroxy S-ibuprofen => H+ + H2O + S-carboxy ibuprofen | cytosol | 1.14.13.- | CYP2C9 | 9515184, 12296989, 9296349 Closed in the default model.
MAR12529: release of S-carboxy ibuprofen into hepatic vein | S-carboxy ibuprofen [cytosol] => S-carboxy ibuprofen [extracellular] | several | - | - | 9515184 Closed in the default model.
MAR12936: CARIBUP_Sitr | S-carboxy ibuprofen [cytosol] => S-carboxy ibuprofen [endoplasmic reticulum] | several | - | - | - Closed in the default model.
MAR12528: glucuronidation of S-carboxy ibuprofen | UDP-glucuronate + S-carboxy ibuprofen => UDP + S-carboxy ibuprofen glucuronide | endoplasmic reticulum | 2.4.1.17 | UGT2B7 or UGT1A9 or UGT1A3 | 9515184 Closed in the default model.
MAR12752: passive diffusion of ibuprofen_S | ibuprofen-S [extracellular] => ibuprofen-S [cytosol] | several | - | - | 20726987 Closed in the default model.
MAR12745: taurine conjugation of S-ibuprofen | taurine + ibuprofen-CoA-S form => CoA + H+ + taurine conjugate of S-ibuprofen | cytosol | - | - | - Closed in the default model.
MAR12853: release of taurine conjugate of S-ibuprofen into hepatic vein | taurine conjugate of S-ibuprofen [cytosol] => taurine conjugate of S-ibuprofen [extracellular] | several | - | - | 9515184 Closed in the default model.
MAR12955: IBUP_Ritr | ibuprofen-R [cytosol] => ibuprofen-R [endoplasmic reticulum] | several | - | - | - Closed in the default model.
MAR12738: oxidation of R-ibuprofen to 2-hydroxy-ibuprofen in heaptocytes | H+ + NADPH + O2 + ibuprofen-R => H2O + NADP+ + 2-hydroxy-R-ibuprofen | endoplasmic reticulum | 1.14.13.-, 1.14.14.1 | CYP2C9 or CYP2C8 or CYP3A4 or CYP2C19 | 9296349, 18787056 Closed in the default model.
MAR12886: 2HIBUP_Ritr | 2-hydroxy-R-ibuprofen [endoplasmic reticulum] => 2-hydroxy-R-ibuprofen [cytosol] | several | - | - | - Closed in the default model.
MAR12354: release of R-2-hydroxy-ibuprofen into hepatic vein | 2-hydroxy-R-ibuprofen [cytosol] => 2-hydroxy-R-ibuprofen [extracellular] | several | - | - | 9515184 Closed in the default model.
MAR12739: oxidation of R-ibuprofen to 3-hydroxy-ibuprofen in heaptocytes | H+ + NADPH + O2 + ibuprofen-R => H2O + NADP+ + 3-hydroxy R-ibuprofen | endoplasmic reticulum | 1.14.13.-, 1.14.14.1 | CYP2C9 or CYP2C8 or CYP3A4 or CYP2C19 | 9296349, 18787056 Closed in the default model.
MAR12891: 3HIBUP_Ritr | 3-hydroxy R-ibuprofen [endoplasmic reticulum] => 3-hydroxy R-ibuprofen [cytosol] | several | - | - | - Closed in the default model.
MAR12366: release of R-3-hydroxy-ibuprofen into hepatic vein | 3-hydroxy R-ibuprofen [cytosol] => 3-hydroxy R-ibuprofen [extracellular] | several | - | - | 9515184 Closed in the default model.
MAR12740: oxidation of R-3-hydroxy ibuprofen to R-carboxy ibuprofen | O2 + 3-hydroxy R-ibuprofen => H+ + H2O + R-carboxy ibuprofen | cytosol | 1.14.13.- | CYP2C9 | 9515184, 12296989, 9296349 Closed in the default model.
MAR12527: release of R-carboxy ibuprofen into hepatic vein | R-carboxy ibuprofen [cytosol] => R-carboxy ibuprofen [extracellular] | several | - | - | 9515184 Closed in the default model.
MAR12743: passive diffusion of ibuprofen_R | ibuprofen-R [extracellular] => ibuprofen-R [cytosol] | several | - | - | 20726987 Closed in the default model.
MAR12755: uptake of Losartan-E3174 into hepatocytes via diffusion | Losartan-E3174/ losartan-M6 [extracellular] => Losartan-E3174/ losartan-M6 [cytosol] | several | - | - | 16029066 Closed in the default model.
MAR12759: efflux of Losartan-N1-glucuronide into hepatic vein | Losartan-N1-glucuronide [cytosol] => Losartan-N1-glucuronide [extracellular] | several | - | - | 9918907, 16029066, 9518174, 1352222 Closed in the default model.
MAR12762: efflux of Losartan-M1 into hepatic vein | Losartan-M1 [cytosol] => Losartan-M1 [extracellular] | several | - | - | 9918907, 16029066, 9518174, 1352222 Closed in the default model.
MAR12764: efflux of Losartan-M2 into hepatic vein | Losartan-M2 [cytosol] => Losartan-M2 [extracellular] | several | - | - | 9918907, 16029066, 9518174, 1352222 Closed in the default model.
MAR12766: efflux of Losartan-M4 (glucuronide derivative) into hepatic vein | Losartan-M4 (glucuronide derivative) [cytosol] => Losartan-M4 (glucuronide derivative) [extracellular] | several | - | - | 9918907, 16029066, 9518174, 1352222 Closed in the default model.
MAR12768: efflux of Losartan-M5 into hepatic vein | Losartan-M5 [cytosol] => Losartan-M5 [extracellular] | several | - | - | 9918907, 16029066, 9518174, 1352222 Closed in the default model.
MAR12769: uptake of Losartan-N2-glucuronide / Losartan-M7 into hepatocytes via diffusion | Losartan-N2-glucuronide / Losartan-M7 [extracellular] => Losartan-N2-glucuronide / Losartan-M7 [cytosol] | several | - | - | 16029066 Closed in the default model.
MAR12793: efflux of N-desmethyl-rosuvastatin into bile | ATP [cytosol] + H2O [cytosol] + N-desmethyl-rosuvastatin [cytosol] => ADP [cytosol] + H+ [cytosol] + Pi [cytosol] + N-desmethyl-rosuvastatin [extracellular] | several | - | ABCG2 | - Closed in the default model.
MAR12801: oxidation of nifepine to nitropyridine metabolite in hepatocytes | NADP+ + nifedipine => H+ + NADPH + Nitropyridine metabolite of nifedipine | cytosol | - | - | 3203042, 12814972, 3609112 Closed in the default model.
MAR12799: exit of nitropyridine metabolite of nifedipine into portal vein | Nitropyridine metabolite of nifedipine [cytosol] => Nitropyridine metabolite of nifedipine [extracellular] | several | - | - | 3203042 Closed in the default model.
MAR12971: NFDNPYitr | Nitropyridine metabolite of nifedipine [cytosol] => Nitropyridine metabolite of nifedipine [endoplasmic reticulum] | several | - | - | - Closed in the default model.
MAR12796: demethylation of nitropyridine metabolite of nifedipine in hepatocytes | SAH + Nitropyridine metabolite of nifedipine => SAM + acid metabolite of nifedipine | endoplasmic reticulum | - | - | 3203042, 12814972, 3609112 Closed in the default model.
MAR12794: oxidation of acid metabolite of nifedipine in hepatocytes | H+ + NADPH + O2 + acid metabolite of nifedipine => H2O + NADP+ + hydroxy metabolite of nifedipine | endoplasmic reticulum | 1.14.13.-, 1.14.14.1 | CYP3A5 or CYP3A4 | 3203042, 12814972, 3609112 Closed in the default model.
MAR12972: NFDOHitr | hydroxy metabolite of nifedipine [endoplasmic reticulum] => hydroxy metabolite of nifedipine [cytosol] | several | - | - | - Closed in the default model.
MAR12797: lactonization of hydroxy metabolite of nifedipine in hepatocytes | H+ + hydroxy metabolite of nifedipine => H2O + lactone form of nifedipine | cytosol | - | - | 3203042, 12814972, 3609112 Closed in the default model.
MAR12798: exit of lactone form of nifedipine into portal vein | lactone form of nifedipine [cytosol] => lactone form of nifedipine [extracellular] | several | - | - | 3203042 Closed in the default model.
MAR12800: exit of hydroxy metabolite of nifedipine into portal vein | hydroxy metabolite of nifedipine [cytosol] => hydroxy metabolite of nifedipine [extracellular] | several | - | - | 3203042 Closed in the default model.
MAR12999: NFDACitr | acid metabolite of nifedipine [endoplasmic reticulum] => acid metabolite of nifedipine [cytosol] | several | - | - | - Closed in the default model.
MAR12795: exit of acid metabolite of nifedipine into portal vein | acid metabolite of nifedipine [cytosol] => acid metabolite of nifedipine [extracellular] | several | - | - | 3203042 Closed in the default model.
MAR12816: efflux of pitavastatin-M3 into bile | ATP [cytosol] + H2O [cytosol] + pitavastatin-M3 [cytosol] => ADP [cytosol] + H+ [cytosol] + Pi [cytosol] + pitavastatin-M3 [extracellular] | several | - | ABCG2 | - Closed in the default model.
MAR12831: efflux of rosuvastatin-5S-lactone into bile | ATP [cytosol] + H2O [cytosol] + rosuvastatin-5S-lactone [cytosol] => ADP [cytosol] + H+ [cytosol] + Pi [cytosol] + rosuvastatin-5S-lactone [extracellular] | several | - | ABCG2 | - Closed in the default model.
MAR12832: conversion of lactone to open acid form of rosuvastatin | 2 H2O + rosuvastatin-5S-lactone => 2 H+ + rosuvastatin | cytosol | 3.1.1.81 | PON3 | 14693307, 11256847, 22108655, 11950779, 15801541 Closed in the default model.
MAR12828: efflux of rosuvastatin by BCRP from the enterocytes into lumen | ATP [cytosol] + H2O [cytosol] + rosuvastatin [cytosol] => ADP [cytosol] + H+ [cytosol] + Pi [cytosol] + rosuvastatin [extracellular] | several | - | ABCG2 | - Closed in the default model.
MAR12835: uptake of rosuvastatin by enterocytes | HCO3- [cytosol] + rosuvastatin [extracellular] => HCO3- [extracellular] + rosuvastatin [cytosol] | several | - | SLCO1A2 or SLCO2B1 | - Closed in the default model.
MAR12510: uptake of atorvastatin by enterocytes | HCO3- [cytosol] + atorvastatin-acid [extracellular] <=> HCO3- [extracellular] + atorvastatin-acid [cytosol] | several | - | SLCO2B1 | -
MAR12509: uptake of atorvastatin by enterocytes by MCT1 | H+ [extracellular] + atorvastatin-acid [extracellular] <=> H+ [cytosol] + atorvastatin-acid [cytosol] | several | - | SLC16A1 | 10751037, 14695265, 9639576
MAR12514: efflux of atorvastatin acid by P-gp from the enterocytes into lumen | ATP [cytosol] + H2O [cytosol] + atorvastatin-acid [cytosol] => ADP [cytosol] + H+ [cytosol] + Pi [cytosol] + atorvastatin-acid [extracellular] | several | 3.6.3.44 | ABCB1 | 10751037, 15616150 Closed in the default model.
MAR12513: passive diffusion of atorvastatin into enterocytes | atorvastatin-acid [extracellular] => atorvastatin-acid [cytosol] | several | - | - | 21710988, 14531725 Closed in the default model.
MAR12520: lactonization of atorvastatin in hepatocytes | ATP + atorvastatin-acid => AMP + PPi + atorvastatin-lactone | cytosol | - | - | 11038166, 14531725, 11950779 Closed in the default model.
MAR12511: conversion of lactone to acid form of atorvastatin in hepatocytes | H2O + atorvastatin-lactone => H+ + atorvastatin-acid | cytosol | 3.1.1.2 | PON3 | 11038166, 14531725, 11950779 Closed in the default model.
MAR13009: ATVACIDitr | atorvastatin-acid [cytosol] => atorvastatin-acid [endoplasmic reticulum] | several | - | - | - Closed in the default model.
MAR12342: oxidation of atorvastatin acid to 2-hydroxy-atorvastatin-acid in hepatocytes | H+ + NADPH + O2 + atorvastatin-acid => H2O + NADP+ + 2-hydroxy-atorvastatin-acid / ortho-hydroxy-atorvastatin acid | endoplasmic reticulum | 1.14.13.-, 1.14.14.1 | CYP3A5 or CYP2C8 or CYP3A4 | 14531725, 9804052, 12036392, 15998357, 16388406, 18720283 Closed in the default model.
MAR12340: glucuronidation of 2-hydroxy-atorvastatin-acid in hepatocytes | UDP-glucuronate + 2-hydroxy-atorvastatin-acid / ortho-hydroxy-atorvastatin acid => UDP + 2-hydroxy-atorvastatin-acyl-glucuronide | endoplasmic reticulum | 2.4.1.17 | UGT1A3 or UGT1A4 | 17470524, 16258024 Closed in the default model.
MAR12884: 2HATVACIDGLUCitr | 2-hydroxy-atorvastatin-acyl-glucuronide [endoplasmic reticulum] => 2-hydroxy-atorvastatin-acyl-glucuronide [cytosol] | several | - | - | - Closed in the default model.
MAR12341: efflux of 2-hydroxy-atorvastatin-acyl-glucuronide into bile | ATP [cytosol] + H2O [cytosol] + 2-hydroxy-atorvastatin-acyl-glucuronide [cytosol] => ADP [cytosol] + H+ [cytosol] + Pi [cytosol] + 2-hydroxy-atorvastatin-acyl-glucuronide [extracellular] | several | - | ABCC2 or ABCB1 | 17470524, 16258024 Closed in the default model.
MAR13026: 2HATVACIDitr | 2-hydroxy-atorvastatin-acid / ortho-hydroxy-atorvastatin acid [endoplasmic reticulum] => 2-hydroxy-atorvastatin-acid / ortho-hydroxy-atorvastatin acid [cytosol] | several | - | - | - Closed in the default model.
MAR12339: conversion of 2-hydroxy-atorvastatin-acid to its lactone form in hepatocytes | ATP + 2-hydroxy-atorvastatin-acid / ortho-hydroxy-atorvastatin acid => AMP + PPi + 2-hydroxy-atorvastatin-lactone / ortho-hydroxy-atorvastatin lactone | cytosol | - | - | 11038166, 14531725, 11950779 Closed in the default model.
MAR12343: conversion of 2-hydroxy-atorvastatin-lactone to its acid form in hepatocytes | H2O + 2-hydroxy-atorvastatin-lactone / ortho-hydroxy-atorvastatin lactone => H+ + 2-hydroxy-atorvastatin-acid / ortho-hydroxy-atorvastatin acid | cytosol | 3.1.1.2 | PON3 | 11038166, 14531725, 11950779 Closed in the default model.
MAR12344: efflux of 2-hydroxy-atorvastatin-acid into bile | ATP [cytosol] + H2O [cytosol] + 2-hydroxy-atorvastatin-acid / ortho-hydroxy-atorvastatin acid [cytosol] => ADP [cytosol] + H+ [cytosol] + Pi [cytosol] + 2-hydroxy-atorvastatin-acid / ortho-hydroxy-atorvastatin acid [extracellular] | several | - | ABCC2 or ABCB1 | 17470524, 16258024 Closed in the default model.